Path2Models BMID000000141618: Fatty acid biosynthesis
Organism: Nocardioides sp. (strain BAA-499 / JS614)
36 reactions and 20 genes.
The model assigns no subsystems; reactions are grouped by the KEGG pathway of their KEGG reaction, so a group may be only a fragment of its pathway. Arrows are two-way because the pipeline did not curate directions.

- H(+) + NADH(2-) + (2E)-Octadecenoyl-[acp] <-> Octadecanoyl-[acyl-carrier protein] + NAD(+) in the intracellular. R07765 (EC 1.3.1.93), encoded by Noca_2572.
- H(+) + NADH(2-) + trans-Hexadec-2-enoyl-[acp] <-> NAD(+) + palmitoyl-[acyl-carrier protein] in the intracellular. Hexadecanoyl-[acyl-carrier protein]:malonyl-CoA C-acyltransferase(decarboxylating, oxoacyl- and enoyl-reducing) (EC 1.3.1.9, 2.3.1.86), encoded by Noca_2572.
- CO(2) + 3-Oxostearoyl-[acp] + holo-[acyl-carrier protein] <-> carboxyacetyl-[acyl-carrier protein] + palmitoyl-[acyl-carrier protein] in the intracellular. R07762 (EC 2.3.1.179, 2.3.1.199, 2.3.1.41), encoded by Noca_1987.
- H(+) + trans-Hexadec-2-enoyl-[acp] + NADPH <-> NADP(+) + palmitoyl-[acyl-carrier protein] in the intracellular. Hexadecanoyl-[acyl-carrier protein:malonyl-CoA C-acyltransferase(decarboxylating, oxoacyl- and enoyl-reducing and thioester-hydrolysing) (EC 1.3.1.10, 2.3.1.85), encoded by Noca_2572.
- H(+) + 3-Oxostearoyl-[acp] + NADPH <-> 3-Hydroxyoctadecanoyl-[acp] + NADP(+) in the intracellular. R07763 (EC 1.1.1.100), encoded by Noca_2571 or Noca_2766 or Noca_2848 or Noca_3863.
- H(+) + 3-oxopalmitoyl-[acyl-carrier protein] + NADPH <-> (3R)-3-Hydroxypalmitoyl-[acyl-carrier protein] + NADP(+) in the intracellular. (3R)-3-Hydroxypalmitoyl-[acyl-carrier-protein]:NADP+ oxidoreductase (EC 1.1.1.100, 2.3.1.85, 2.3.1.86), encoded by Noca_2571 or Noca_2766 or Noca_2848 or Noca_3863.
- H(+) + 3-Oxotetradecanoyl-[acp] + NADPH <-> (3R)-3-Hydroxytetradecanoyl-[acyl-carrier protein] + NADP(+) in the intracellular. (3R)-3-Hydroxytetradecanoyl-[acyl-carrier-protein]:NADP+ oxidoreductase (EC 1.1.1.100, 2.3.1.85, 2.3.1.86), encoded by Noca_2571 or Noca_2766 or Noca_2848 or Noca_3863.
- H(+) + 3-Oxododecanoyl-[acp] + NADPH <-> (R)-3-Hydroxydodecanoyl-[acp] + NADP(+) in the intracellular. (3R)-3-Hydroxydodecanoyl-[acyl-carrier-protein]:NADP+ oxidoreductase (EC 1.1.1.100, 2.3.1.85, 2.3.1.86), encoded by Noca_2571 or Noca_2766 or Noca_2848 or Noca_3863.
- H(+) + 3-Oxodecanoyl-[acp] + NADPH <-> (3R)-3-Hydroxydecanoyl-[acyl-carrier protein] + NADP(+) in the intracellular. (3R)-3-Hydroxydecanoyl-[acyl-carrier-protein]:NADP+ oxidoreductase (EC 1.1.1.100, 2.3.1.85, 2.3.1.86), encoded by Noca_2571 or Noca_2766 or Noca_2848 or Noca_3863.
- H(+) + 3-Oxooctanoyl-[acp] + NADPH <-> (3R)-3-Hydroxyoctanoyl-[acyl-carrier protein] + NADP(+) in the intracellular. (3R)-3-Hydroxyoctanoyl-[acyl-carrier-protein]:NADP+ oxidoreductase (EC 1.1.1.100, 2.3.1.85, 2.3.1.86), encoded by Noca_2571 or Noca_2766 or Noca_2848 or Noca_3863.
- H(+) + 3-Oxohexanoyl-[acp] + NADPH <-> (R)-3-Hydroxyhexanoyl-[acp] + NADP(+) in the intracellular. (3R)-3-Hydroxyhexanoyl-[acyl-carrier-protein]:NADP+ oxidoreductase (EC 1.1.1.100, 2.3.1.85, 2.3.1.86), encoded by Noca_2571 or Noca_2766 or Noca_2848 or Noca_3863.
- H(+) + acetoacetyl-[acyl-carrier protein] + NADPH <-> NADP(+) + (3R)-3-Hydroxybutanoyl-[acyl-carrier protein] in the intracellular. (3R)-3-Hydroxybutanoyl-[acyl-carrier protein]:NADP+ oxidoreductase (EC 1.1.1.100, 2.3.1.85, 2.3.1.86), encoded by Noca_2571 or Noca_2766 or Noca_2848 or Noca_3863.
- H(+) + trans-Tetradec-2-enoyl-[acp] + NADPH <-> NADP(+) + myristoyl-[acyl-carrier protein] in the intracellular. Tetradecanoyl-[acyl-carrier protein]:malonyl-CoA C-acyltransferase(decarboxylating, oxoacyl- and enoyl-reducing and thioester-hydrolysing) (EC 1.3.1.10, 2.3.1.85), encoded by Noca_2572.
- CO(2) + 3-oxopalmitoyl-[acyl-carrier protein] + holo-[acyl-carrier protein] <-> carboxyacetyl-[acyl-carrier protein] + myristoyl-[acyl-carrier protein] in the intracellular. Tetradecanoyl-[acyl-carrier protein]:malonyl-[acyl-carrier-protein] C-acyltransferase (decarboxylating) (EC 2.3.1.179, 2.3.1.180, 2.3.1.41, 2.3.1.85, 2.3.1.86), encoded by Noca_1987.
- acetyl-[acyl-carrier protein] + carboxyacetyl-[acyl-carrier protein] <-> acetoacetyl-[acyl-carrier protein] + CO(2) + holo-[acyl-carrier protein] in the intracellular. Acyl-[acyl-carrier-protein]:malonyl-[acyl-carrier-protein] C-acyltransferase (decarboxylating) (EC 2.3.1.179, 2.3.1.180, 2.3.1.41, 2.3.1.85, 2.3.1.86), encoded by Noca_1989 or Noca_1987.
- CoA + acetyl-[acyl-carrier protein] <-> acetyl-CoA(4-) + holo-[acyl-carrier protein] in the intracellular. acetyl-CoA:[acyl-carrier-protein] S-acetyltransferase (EC 2.3.1.179, 2.3.1.180, 2.3.1.38, 2.3.1.41, 2.3.1.85, 2.3.1.86), encoded by Noca_1989 or MetaCyc_GH4V_2769_MONOMER or MetaCyc_GH4V_2773_MONOMER or MetaCyc_GH4V_3986_MONOMER.
- CO(2) + 3-Oxotetradecanoyl-[acp] + holo-[acyl-carrier protein] <-> carboxyacetyl-[acyl-carrier protein] + a dodecanoyl-[acp] in the intracellular. dodecanoyl-[acyl-carrier-protein]:malonyl-[acyl-carrier-protein] C-acyltransferase (decarboxylating) (EC 2.3.1.179, 2.3.1.180, 2.3.1.41, 2.3.1.85, 2.3.1.86), encoded by Noca_1987.
- H(+) + NADH(2-) + trans-Dodec-2-enoyl-[acp] <-> a dodecanoyl-[acp] + NAD(+) in the intracellular. Dodecanoyl-[acyl-carrier protein]:malonyl-CoA C-acyltransferase(decarboxylating, oxoacyl- and enoyl-reducing) (EC 1.3.1.9, 2.3.1.86), encoded by Noca_2572.
- H(+) + trans-Dodec-2-enoyl-[acp] + NADPH <-> NADP(+) + a dodecanoyl-[acp] in the intracellular. Dodecanoyl-[acyl-carrier protein]: malonyl-CoA C-acyltransferase(decarboxylating, oxoacyl- and enoyl-reducing and thioester-hydrolysing) (EC 1.3.1.10, 2.3.1.85), encoded by Noca_2572.
- H2O + a dodecanoyl-[acp] <-> H(+) + laurate + holo-[acyl-carrier protein] in the intracellular. Dodecanoyl-[acyl-carrier-protein] hydrolase (EC 3.1.2.14, 3.1.2.21), no gene assigned.
- CO(2) + 3-Oxododecanoyl-[acp] + holo-[acyl-carrier protein] <-> decanoyl-[acyl-carrier protein] + carboxyacetyl-[acyl-carrier protein] in the intracellular. Decanoyl-[acyl-carrier protein]:malonyl-[acyl-carrier-protein] C-acyltransferase (decarboxylating) (EC 2.3.1.179, 2.3.1.180, 2.3.1.41, 2.3.1.85, 2.3.1.86), encoded by Noca_1987.
- H(+) + NADH(2-) + trans-Dec-2-enoyl-[acp] <-> decanoyl-[acyl-carrier protein] + NAD(+) in the intracellular. Decanoyl-[acyl-carrier protein]:malonyl-CoA C-acyltransferase(decarboxylating, oxoacyl- and enoyl-reducing) (EC 1.3.1.9, 2.3.1.86), encoded by Noca_2572.
- H(+) + trans-Dec-2-enoyl-[acp] + NADPH <-> decanoyl-[acyl-carrier protein] + NADP(+) in the intracellular. Decanoyl-[acyl-carrier protein]:malonyl-CoA C-acyltransferase(decarboxylating, oxoacyl- and enoyl-reducing and thioester-hydrolysing) (EC 1.3.1.10, 2.3.1.85), encoded by Noca_2572.
- H(+) + trans-Oct-2-enoyl-[acp] + NADPH <-> NADP(+) + octanoyl-[acyl-carrier protein] in the intracellular. Octanoyl-[acyl-carrier protein]:malonyl-CoA C-acyltransferase(decarboxylating, oxoacyl- and enoyl-reducing and thioester-hydrolysing) (EC 1.3.1.10, 2.3.1.85), encoded by Noca_2572.
- H(+) + trans-Hex-2-enoyl-[acp] + NADPH <-> Hexanoyl-[acp] + NADP(+) in the intracellular. Hexanoyl-[acyl-carrier protein]:oxoacyl- and enoyl-reducing and thioester-hydrolysing) (EC 1.3.1.10, 2.3.1.85), encoded by Noca_2572.
- CO(2) + 3-Oxooctanoyl-[acp] + holo-[acyl-carrier protein] <-> carboxyacetyl-[acyl-carrier protein] + Hexanoyl-[acp] in the intracellular. hexanoyl-[acyl-carrier protein]:malonyl-[acyl-carrier-protein] C-acyltransferase (decarboxylating) (EC 2.3.1.179, 2.3.1.180, 2.3.1.41, 2.3.1.85, 2.3.1.86), encoded by Noca_1987.
- H(+) + NADH(2-) + trans-Hex-2-enoyl-[acp] <-> Hexanoyl-[acp] + NAD(+) in the intracellular. Hexanoyl-[acyl-carrier protein]:malonyl-CoA C-acyltransferase(decarboxylating, oxoacyl- and enoyl-reducing) (EC 1.3.1.9, 2.3.1.86), encoded by Noca_2572.
- H(+) + NADH(2-) + trans-Tetradec-2-enoyl-[acp] <-> myristoyl-[acyl-carrier protein] + NAD(+) in the intracellular. Tetradecanoyl-[acyl-carrier protein]:malonyl-CoA C-acyltransferase(decarboxylating, oxoacyl- and enoyl-reducing) (EC 1.3.1.9, 2.3.1.86), encoded by Noca_2572.
- H(+) + NADH(2-) + trans-Oct-2-enoyl-[acp] <-> NAD(+) + octanoyl-[acyl-carrier protein] in the intracellular. Octanoyl-[acyl-carrier protein]:malonyl-CoA C-acyltransferase(decarboxylating, oxoacyl- and enoyl-reducing) (EC 1.3.1.9, 2.3.1.86), encoded by Noca_2572.
- H(+) + NADH(2-) + But-2-enoyl-[acyl-carrier protein] <-> Butyryl-[acp] + NAD(+) in the intracellular. Butyryl-[acyl-carrier protein]:malonyl-CoA C-acyltransferase(decarboxylating, oxoacyl- and enoyl-reducing) (EC 1.3.1.9, 2.3.1.86), encoded by Noca_2572.
- CO(2) + 3-Oxohexanoyl-[acp] + holo-[acyl-carrier protein] <-> carboxyacetyl-[acyl-carrier protein] + Butyryl-[acp] in the intracellular. butyryl-[acyl-carrier protein]:malonyl-[acyl-carrier-protein] C-acyltransferase (decarboxylating) (EC 2.3.1.179, 2.3.1.180, 2.3.1.41, 2.3.1.85, 2.3.1.86), encoded by Noca_1987.
- H(+) + But-2-enoyl-[acyl-carrier protein] + NADPH <-> Butyryl-[acp] + NADP(+) in the intracellular. Butyryl-[acyl-carrier protein]:malonyl-CoA C-acyltransferase(decarboxylating, oxoacyl- and enoyl-reducing and thioester-hydrolysing) (EC 1.3.1.10), encoded by Noca_2572.
- CO(2) + 3-Oxodecanoyl-[acp] + holo-[acyl-carrier protein] <-> carboxyacetyl-[acyl-carrier protein] + octanoyl-[acyl-carrier protein] in the intracellular. Octanoyl-[acyl-carrier protein]:malonyl-[acyl-carrier-protein] C-acyltransferase (decarboxylating) (EC 2.3.1.179, 2.3.1.180, 2.3.1.41, 2.3.1.85, 2.3.1.86), encoded by Noca_1987.
- CoA + carboxyacetyl-[acyl-carrier protein] <-> malonyl-CoA(5-) + holo-[acyl-carrier protein] in the intracellular. Malonyl-CoA:[acyl-carrier-protein] S-malonyltransferase (EC 2.3.1.0, 2.3.1.39, 2.3.1.85, 2.3.1.86), encoded by Noca_1990.
- H(+) + malonyl-CoA(5-) + ADP + phosphate <-> acetyl-CoA(4-) + ATP + bicarbonate in the intracellular. Acetyl-CoA:carbon-dioxide ligase (ADP-forming) (EC 6.4.1.2), encoded by Noca_4502 or Noca_3510.
- diphosphate(3-) + AMP + palmitoyl-CoA <-> palmitate + CoA + ATP in the intracellular. Palmitate:CoA ligase (AMP-forming) (EC 6.2.1.12, 6.2.1.3), encoded by Noca_0491 or Noca_1894 or Noca_2616 or Noca_2618 or Noca_3113 or Noca_3617 or Noca_4335.